One subsystem of AGORA2 Salmonella enterica subsp enterica serovar Gallinarum str 287 91, a genome-scale metabolic model of Salmonella enterica subsp enterica serovar Gallinarum str 287 91, version 2.01: 16 reactions and 25 genes.

reaction | equation | compartment | EC | gene rule | PMID
5-Hydroxy-L-Tryptophan Decarboxy-Lyase | 5-hydroxy-L-tryptophan + H+ → CO2 + Serotonin | cytosol | 4.1.1.28 | WP_001005553.1 or SG_RS16630 | -
5-Hydroxykynurenamine Decarboxy-Lyase | 5-hydroxykynurenine + H+ → 5-Hydroxykynurenamine + CO2 | cytosol | 4.1.1.28 | WP_001005553.1 or SG_RS16630 | -
Acetyl Coenzyme A C-Acetyltransferase | 2 Acetyl-CoA ⇌ Acetoacetyl-CoA + CoA | cytosol | 2.3.1.9 | (WP_000438775.1 or SG_RS17565) or (SG_RS17565 or WP_000665980.1 or SG_RS14725) | -
anthranilate synthase | chorismate + L-glutamine → anthranilate + L-glutamate + H+ + Pyruvate | cytosol | 4.1.3.27 | 550538.5.1487_2_5.peg or 550538.5.1488_1.peg | -
anthranilate phosphoribosyltransferase | anthranilate + 5-Phospho-alpha-D-ribose 1-diphosphate → Diphosphate + N-(5-Phospho-D-ribosyl)anthranilate | cytosol | 2.4.2.18 | 550538.5.1487_2_5.peg | -
phosphoribosylanthranilate isomerase | N-(5-Phospho-D-ribosyl)anthranilate ⇌ 1-(2-Carboxyphenylamino)-1-deoxy-D-ribulose 5-phosphate | cytosol | 5.3.1.24 | 550538.5.1486_9_6.peg | -
indole-3-glycerol-phosphate synthase | 1-(2-Carboxyphenylamino)-1-deoxy-D-ribulose 5-phosphate + H+ → C-(3-Indolyl)-glycerol 3-phosphate + CO2 + H2O | cytosol | 4.1.1.48 | 550538.5.1486_9_6.peg | -
tryptophan synthase (indoleglycerol phosphate) | C-(3-Indolyl)-glycerol 3-phosphate + L-serine → Glyceraldehyde 3-phosphate + H2O + L-tryptophan | cytosol | 4.2.1.20 | 550538.5.1484_10.peg or 550538.5.1485_11.peg | -
(1S,2R)-1-C-(indol-3-yl)glycerol 3-phosphate | C-(3-Indolyl)-glycerol 3-phosphate ⇌ Glyceraldehyde 3-phosphate + Indole | cytosol | 4.2.1.20 | (SG_RS07045 and SG_RS07040) or SG_RS01920 | -
tryptophan synthase (indole) | Indole + L-serine → H2O + L-tryptophan | cytosol | 4.2.1.122, 4.2.1.20 | (SG_RS07045 and SG_RS07040) or SG_RS01920 | -
L-Tryptophan Decarboxy-Lyase | H+ + L-tryptophan → CO2 + Tryptamine | cytosol | 4.1.1.28 | SG_RS16630 or WP_001005553.1 | -
anthranilate synthase 2 | chorismate + Ammonium → anthranilate + H2O + H+ + Pyruvate | cytosol | 4.1.3.27 | (SG_RS07055 and SG_RS07060) or (SG_RS01900 or WP_000052230.1) | -
5-(2-Formylethyl)-4,6-dihydroxypicolinate: NADP+ Oxidoreductase | 5-(beta-Formylethyl)-4,6-dihydroxypicolinate + H2O + NADP+ ⇌ 5-(beta-Carboxyethyl)-4,6-dihydroxypicolinate + 2 H+ + NADPH | cytosol | - | WP_000799943.1 or WP_001289141.1 or SG_RS19720 | -
5-(2-Formylethyl)-4,6-dihydroxypicolinate: NAD+ Oxidoreductase | 5-(beta-Formylethyl)-4,6-dihydroxypicolinate + H2O + NAD+ ⇌ 5-(beta-Carboxyethyl)-4,6-dihydroxypicolinate + 2 H+ + NADH | cytosol | - | WP_000799943.1 or SG_RS19720 or WP_001289141.1 | -
Catalase | 2 3-hydroxyanthranilate + 4 O2 → Cinnavalininate + 2 Hydrogen peroxide + 4 H+ + 2 superoxide | cytosol | 1.11.1.6 | SG_RS16690 or SG_RS09080 or WP_000019111.1 | -
Picolinic Acid Decarboxylase | cis,cis-2-amino-3-(3-oxoprop-1-enyl)but-2-enedioate + H+ → 2-aminomuconate 6-semialdehyde(1-) + CO2 | cytosol | 4.1.1.45 | WP_001265692.1 | -

Subsystem: Tryptophan metabolism